Fatty acid elongation in Xanthomonas citri subsp. citri Aw12879
Subsystem of Path2Models BMID000000142287, a genome-scale metabolic model of Xanthomonas citri subsp. citri Aw12879. It holds 20 reactions and 8 genes.
The model assigns no subsystems; reactions are grouped by the KEGG pathway of their KEGG reaction, so a group may be only a fragment of its pathway. Arrows are two-way because the pipeline did not curate directions.

reaction | equation | compartment | EC | gene rule | PMID
butanoyl-CoA:acetyl-CoA C-butanoyltransferase | CoA + 3-oxohexanoyl-CoA ⇌ acetyl-CoA(4-) + butanoyl-CoA | intracellular | 2.3.1.155, 2.3.1.16, 2.3.1.9 | XCAW_00610 or XCAW_02998 | -
(S)-hydroxyhexanoyl-CoA:NAD+ oxidoreductase | H(+) + NADH(2-) + 3-oxohexanoyl-CoA ⇌ (S)-3-hydroxyhexanoyl-CoA + NAD(+) | intracellular | 1.1.1.211, 1.1.1.35 | XCAW_01811 or XCAW_03030 | -
(S)-Hydroxyhexanoyl-CoA hydro-lyase | H2O + trans-hex-2-enoyl-CoA ⇌ (S)-3-hydroxyhexanoyl-CoA | intracellular | 4.2.1.-, 4.2.1.17, 4.2.1.74 | XCAW_03030 | -
(S)-hydroxyoctanoyl-CoA:NAD+ oxidoreductase | H(+) + NADH(2-) + 3-oxooctanoyl-CoA ⇌ (S)-3-hydroxyoctanoyl-CoA + NAD(+) | intracellular | 1.1.1.211, 1.1.1.35 | XCAW_01811 or XCAW_03030 | -
(S)-Hydroxyoctanoyl-CoA hydro-lyase | H2O + trans-oct-2-enoyl-CoA ⇌ (S)-3-hydroxyoctanoyl-CoA | intracellular | 4.2.1.17, 4.2.1.74 | XCAW_03030 | -
(S)-hydroxydecanoyl-CoA:NAD+ oxidoreductase | H(+) + NADH(2-) + 3-oxodecanoyl-CoA ⇌ (S)-3-hydroxydecanoyl-CoA + NAD(+) | intracellular | 1.1.1.211, 1.1.1.35 | XCAW_01811 or XCAW_03030 | -
(S)-Hydroxydecanoyl-CoA hydro-lyase | H2O + trans-dec-2-enoyl-CoA ⇌ (S)-3-hydroxydecanoyl-CoA | intracellular | 4.2.1.17, 4.2.1.74 | XCAW_03030 | -
(S)-3-hydroxydodecanoyl-CoA:NAD+ oxidoreductase | H(+) + NADH(2-) + 3-oxolauroyl-CoA ⇌ (S)-3-hydroxylauroyl-CoA + NAD(+) | intracellular | 1.1.1.211, 1.1.1.35 | XCAW_01811 or XCAW_03030 | -
(S)-3-Hydroxydodecanoyl-CoA hydro-lyase | H2O + trans-dodec-2-enoyl-CoA(4-) ⇌ (S)-3-hydroxylauroyl-CoA | intracellular | 4.2.1.17, 4.2.1.74 | XCAW_03030 | -
(S)-3-Hydroxytetradecanoyl-CoA:NAD+ oxidoreductase | H(+) + NADH(2-) + 3-oxotetradecanoyl-CoA ⇌ (S)-3-hydroxytetradecanoyl-CoA + NAD(+) | intracellular | 1.1.1.211, 1.1.1.35 | XCAW_01811 or XCAW_03030 | -
(S)-3-Hydroxytetradecanoyl-CoA hydro-lyase | H2O + trans-tetradec-2-enoyl-CoA ⇌ (S)-3-hydroxytetradecanoyl-CoA | intracellular | 4.2.1.17, 4.2.1.74 | XCAW_03030 | -
(S)-3-Hydroxyhexadecanoyl-CoA:NAD+ oxidoreductase | H(+) + NADH(2-) + 3-oxopalmitoyl-CoA(4-) ⇌ NAD(+) + (S)-3-hydroxypalmitoyl-CoA | intracellular | 1.1.1.211, 1.1.1.35 | XCAW_01811 or XCAW_03030 | -
(S)-3-Hydroxyhexadecanoyl-CoA hydro-lyase | H2O + (E)-hexadec-2-enoyl-CoA ⇌ (S)-3-hydroxypalmitoyl-CoA | intracellular | 4.2.1.17, 4.2.1.74 | XCAW_03030 | -
hexadecanoyl-CoA:NADP+ trans-2-oxidoreductase | H(+) + (E)-hexadec-2-enoyl-CoA + NADPH ⇌ NADP(+) + palmitoyl-CoA | intracellular | 1.3.1.38, 1.3.1.8 | XCAW_03340 | -
trans-Tetradec-2-enoyl-CoA reductase | H(+) + NADPH + trans-tetradec-2-enoyl-CoA ⇌ myristoyl-CoA(4-) + NADP(+) | intracellular | 1.3.1.38, 1.3.1.8 | XCAW_03340 | -
trans-Dodec-2-enoyl-CoA reductase | H(+) + NADPH + trans-dodec-2-enoyl-CoA(4-) ⇌ lauroyl-CoA(4-) + NADP(+) | intracellular | 1.3.1.38, 1.3.1.8 | XCAW_03340 | -
trans-Dec-2-enoyl-CoA reductase | H(+) + trans-dec-2-enoyl-CoA + NADPH ⇌ decanoyl-CoA + NADP(+) | intracellular | 1.3.1.38, 1.3.1.8 | XCAW_03340 | -
trans-Oct-2-enoyl-CoA reductase | H(+) + NADPH + trans-oct-2-enoyl-CoA ⇌ octanoyl-CoA(4-) + NADP(+) | intracellular | 1.3.1.38, 1.3.1.8 | XCAW_03340 | -
trans-Hex-2-enoyl-CoA reductase | H(+) + NADPH + trans-hex-2-enoyl-CoA ⇌ NADP(+) + hexanoyl-CoA | intracellular | 1.3.1.38, 1.3.1.8 | XCAW_03340 | -
Palmitoyl-CoA hydrolase | H2O + palmitoyl-CoA ⇌ H(+) + palmitate + CoA | intracellular | 3.1.2.2, 3.1.2.22 | XCAW_03110 or XCAW_03746 or XCAW_02519 | -